AGORA2 Enterococcus faecium LCT EF258: Histidine metabolism
Organism: Enterococcus faecium LCT EF258
3 reactions and 3 genes.

1. formimidoylglutamase (FGLU), EC 3.5.3.8
   N-Formimidoyl-L-glutamate + H2O + H+ => Formamide + L-glutamate  (cytosol)
   Genes: D449_RS0106355

2. histidinol-phosphatase (HISTP), EC 3.1.3.15
   H2O + L-Histidinol phosphate => L-Histidinol + phosphate  (cytosol)
   Genes: 1245478.3.1131_11.peg

3. N-Formyl-L-aspartate amidohydrolase (NFASPAH)
   H2O + N-Formyl-L-aspartate <=> L-aspartate + Formate  (cytosol)
   Genes: D449_RS0102755